Lactobacillus_plantarum_WCFS1_SEED_model (yw595/SEED): Lysine Biosynthesis DAP Pathway
Organism: Lactiplantibacillus plantarum WCFS1
7 reactions and 9 genes.

1. 2,3,4,5-Tetrahydrodipicolinate:NADP+ oxidoreductase (rxn02929), EC 1.3.1.26
   NADP + tetrahydrodipicolinate ⇌ NADPH + H+ + Dihydrodipicolinate  (cytosol)
   Genes: peg.1555

2. N6-Acetyl-LL-2,6-diaminoheptanedioate amidohydrolase (rxn01972), EC 3.5.1.47
   H2O + N-acetyl-LL-2,6-diaminopimelate ⇌ Acetate + LL-2,6-Diaminopimelate  (cytosol)
   Genes: peg.1883

3. LL-2,6-Diaminoheptanedioate 2-epimerase (rxn01974), EC 5.1.1.7
   LL-2,6-Diaminopimelate ⇌ meso-2,6-Diaminopimelate  (cytosol)
   Genes: peg.1817

4. meso-2,6-Diaminoheptanedioate carboxy-lyase (rxn00313), EC 4.1.1.20
   H+ + meso-2,6-Diaminopimelate → CO2 + L-Lysine  (cytosol)
   Genes: peg.1426

5. Acetyl-L,L-diaminopimelate aminotransferase (rxn03086), EC 2.6.1.-
   2-Oxoglutarate + N-acetyl-LL-2,6-diaminopimelate ⇌ L-Glutamate + L-2-Acetamido-6-oxopimelate  (cytosol)
   Genes: (peg.1067) or (peg.2214)

6. Acetyl-CoA:L-2,3,4,5-tetrahydrodipicolinate N2-acetyltransferase (rxn03030), EC 2.3.1.89
   H2O + Acetyl-CoA + tetrahydrodipicolinate ⇌ CoA + L-2-Acetamido-6-oxopimelate  (cytosol)
   Genes: peg.1884

7. L-Aspartate-4-semialdehyde hydro-lyase (adding pyruvate and (rxn01644), EC 4.2.1.52
   Pyruvate + L-Aspartate4-semialdehyde → 2 H2O + H+ + Dihydrodipicolinate  (cytosol)
   Genes: (peg.1769) or (peg.2215)